Nucleotide salvage pathway in Clostridium culturomicsense CL 6
Subsystem of AGORA2 Clostridium culturomicsense CL 6, a genome-scale metabolic model of Clostridium culturomicsense CL 6, version 2.01. It holds 4 reactions and 5 genes.

- Adenine + 5-Phospho-alpha-D-ribose 1-diphosphate → AMP + Diphosphate in the cytosol. Adenine Phosphoribosyltransferase (EC 2.4.2.7, 2.4.2.8), encoded by Clostridium_culturomicsense_CL_6.RAST.CDS.2304.
- Guanine + 5-Phospho-alpha-D-ribose 1-diphosphate → GMP + Diphosphate in the cytosol. Guanine Phosphoribosyltransferase (EC 2.4.2.22, 2.4.2.7, 2.4.2.8), encoded by Clostridium_culturomicsense_CL_6.RAST.CDS.345 or Clostridium_culturomicsense_CL_6.RAST.CDS.2343.
- Hypoxanthine + 5-Phospho-alpha-D-ribose 1-diphosphate → IMP + Diphosphate in the cytosol. Hypoxanthine Phosphoribosyltransferase (Hypoxanthine) (EC 2.4.2.8), encoded by Clostridium_culturomicsense_CL_6.RAST.CDS.2343 or Clostridium_culturomicsense_CL_6.RAST.CDS.345.
- 5-Phospho-alpha-D-ribose 1-diphosphate + uracil → Diphosphate + UMP in the cytosol. uracil phosphoribosyltransferase (EC 2.4.2.9), encoded by Clostridium_culturomicsense_CL_6.RAST.CDS.3878 and (Clostridium_culturomicsense_CL_6.RAST.CDS.1836 or Clostridium_culturomicsense_CL_6.RAST.CDS.3878).